Butanoate metabolism in Azotobacter vinelandii CA
Subsystem of Path2Models BMID000000142427, a genome-scale metabolic model of Azotobacter vinelandii CA. It holds 20 reactions and 45 genes.
The model assigns no subsystems; reactions are grouped by the KEGG pathway of their KEGG reaction, so a group may be only a fragment of its pathway. Arrows are two-way because the pipeline did not curate directions.

- H(+) + crotonoyl-CoA(4-) + FADH2 ⇌ H(+) + butanoyl-CoA + FAD in the intracellular. Butanoyl-CoA:oxygen 2-oxidoreductase (EC 1.3.3.6, 1.3.8.1, 1.3.8.7, 1.3.99.-, 1.3.99.2, 1.3.99.3), encoded by AvCA_15490.
- H(+) + NADH(2-) + butanoyl-CoA ⇌ butanal + CoA + NAD(+) in the intracellular. butanal:NAD+ oxidoreductase (CoA-acylating) (EC 1.2.1.10, 1.2.1.57), encoded by AvCA_08700 or AvCA_30580 or AvCA_42130.
- H(+) + NADH(2-) + acetoacetyl-CoA(4-) ⇌ (S)-3-hydroxybutanoyl-CoA(4-) + NAD(+) in the intracellular. (S)-3-Hydroxybutanoyl-CoA:NAD+ oxidoreductase (EC 1.1.1.157, 1.1.1.211, 1.1.1.35), encoded by AvCA_14440 or AvCA_17350 or AvCA_25220 or AvCA_33790.
- H2O + crotonoyl-CoA(4-) ⇌ (S)-3-hydroxybutanoyl-CoA(4-) in the intracellular. (S)-3-Hydroxybutanoyl-CoA hydro-lyase (EC 4.2.1.-, 4.2.1.116, 4.2.1.17, 4.2.1.55), encoded by AvCA_10710 or AvCA_14440.
- (R)-3-hydroxybutanoyl-CoA(4-) ⇌ (S)-3-hydroxybutanoyl-CoA(4-) in the intracellular. (S)-3-Hydroxybutanoyl-CoA 3-epimerase (EC 5.1.2.3), encoded by AvCA_14440.
- H(+) + acetoacetyl-CoA(4-) + NADPH ⇌ (S)-3-hydroxybutanoyl-CoA(4-) + NADP(+) in the intracellular. (S)-3-Hydroxybutanoyl-CoA:NADP+ oxidoreductase (EC 1.1.1.157, 1.1.1.35), encoded by AvCA_25220 or AvCA_33790 or AvCA_14440 or AvCA_17350.
- 2 H(+) + succinate(2-) + NADPH ⇌ 4-oxobutanoate + H2O + NADP(+) in the intracellular. Succinate-semialdehyde:NADP+ oxidoreductase (EC 1.2.1.16, 1.2.1.79), encoded by AvCA_32220.
- H(+) + acetoacetyl-CoA(4-) + NADPH ⇌ (R)-3-hydroxybutanoyl-CoA(4-) + NADP(+) in the intracellular. (R)-3-Hydroxybutanoyl-CoA:NADP+ oxidoreductase (EC 1.1.1.36), encoded by AvCA_23650.
- CoA + poly(3-hydroxybutyrate) ⇌ (R)-3-hydroxybutanoyl-CoA(4-) in the intracellular. R04254 (EC 2.3.1.-), encoded by AvCA_23630 or AvCA_46290.
- 2 H(+) + NADH(2-) + succinate(2-) ⇌ 4-oxobutanoate + H2O + NAD(+) in the intracellular. Succinate-semialdehyde:NAD+ oxidoreductase (EC 1.2.1.16, 1.2.1.24), encoded by AvCA_32220.
- (R)-3-hydroxybutanoate + NAD(+) ⇌ H(+) + NADH(2-) + acetoacetate in the intracellular. (R)-3-Hydroxybutanoate:NAD+ oxidoreductase (EC 1.1.1.30), encoded by AvCA_17590.
- acetoacetate + acetyl-CoA(4-) ⇌ (3S)-3-hydroxy-3-methylglutaryl-CoA(5-) in the intracellular. (S)-3-hydroxy-3-methylglutaryl-CoA acetoacetate-lyase (acetyl-CoA-forming) (EC 4.1.3.4), encoded by AvCA_25990 or AvCA_49510.
- acetoacetate + succinyl-CoA(5-) ⇌ acetoacetyl-CoA(4-) + succinate(2-) in the intracellular. succinyl-CoA:acetoacetate CoA-transferase (EC 2.8.3.5), encoded by AvCA_17560 or AvCA_17570 or AvCA_51600 or AvCA_51610.
- CoA + acetoacetyl-CoA(4-) ⇌ 2 acetyl-CoA(4-) in the intracellular. Acetyl-CoA:acetyl-CoA C-acetyltransferase (EC 2.3.1.16, 2.3.1.9), encoded by AvCA_07370 or AvCA_14260 or AvCA_16380 or AvCA_17360 or AvCA_22240 or AvCA_23640.
- H(+) + 2-hydroxyglutarate(2-) + acetyl-CoA(4-) ⇌ acetate + 2-Hydroxyglutaryl-CoA in the intracellular. (E)-Glutaconate CoA-transferase (EC 2.8.3.12), encoded by AvCA_38210 or AvCA_38220.
- CoA + pyruvate ⇌ acetyl-CoA(4-) + formate in the intracellular. Acetyl-CoA:formate C-acetyltransferase (EC 1.97.1.4, 2.3.1.54), encoded by AvCA_10770 or AvCA_10780 or AvCA_10790 or AvCA_29750 or AvCA_41730 or AvCA_41740 or AvCA_41750 or AvCA_44900 or AvCA_44910 or AvCA_46160 or AvCA_46170.
- H(+) + CO(2) + reduced ferredoxin + acetyl-CoA(4-) ⇌ CoA + oxidized ferredoxin + pyruvate in the intracellular. pyruvate:ferredoxin 2-oxidoreductase (CoA-acetylating) (EC 1.2.7.-, 1.2.7.1), encoded by AvCA_10770 or AvCA_10780 or AvCA_10790 or AvCA_29750 or AvCA_41730 or AvCA_41740 or AvCA_41750 or AvCA_44900 or AvCA_44910 or AvCA_46160 or AvCA_46170.
- H(+) + 2 pyruvate ⇌ CO(2) + 2-acetyllactate in the intracellular. pyruvate:pyruvate acetaldehydetransferase (decarboxylating) (EC 2.2.1.6, 4.1.3.18), encoded by AvCA_42510 or AvCA_42520.
- succinate(2-) + Ubiquinone ⇌ Ubiquinol + fumarate(2-) in the intracellular. Succinate:ubiquinone oxidoreductase (EC 1.3.5.1), encoded by AvCA_29780 or AvCA_29790 or AvCA_29800 or AvCA_29810.
- H(+) + NADH(2-) + crotonoyl-CoA(4-) ⇌ butanoyl-CoA + NAD(+) in the intracellular. Butanoyl-CoA:(acceptor) 2,3-oxidoreductase (EC 1.3.1.44, 1.3.8.1, 1.3.99.2), encoded by AvCA_15490.